Generated by homology with MetaCyc database (JunGeng/Microbiota-D3): Reactions with no subsystem (part 2 of 2)
Organism: Ruminococcus sp. 5
236 reactions and 297 genes.

112. transport of succinate;succinate:H+ symporter;succinate transporter (TRANS-RXN-121)
   <=>
   Genes: WP_008705241.1

113. peptidoglycan-N-acetylglucosamine deacetylase (RXN-11290), EC 3.5.1.104
   Peptidoglycans + H2O => acetate + Deacetylated-Peptidoglycan  (system)
   Genes: WP_008703333.1 or WP_008707712.1 or WP_008708206.1

114. tRNA adenosine34 deaminase (RXN0-1081)
   H+ + H2O + [tRNAArg2]-adenosine34 => ammonium + Hypoxanthine-37-In-tRNA-Alanines  (system)
   Genes: WP_008706930.1

115. putrescine/spermidine ABC transporter (ABC-24-RXN)
   ATP + H2O => ADP + H+ + phosphate  (system)
   Genes: WP_008703468.1 or WP_008703469.1 or WP_008703470.1 or WP_008703471.1 or WP_008703473.1 or WP_008703475.1 or WP_020993964.1

116. 16S rRNA m5C1407 methyltransferase (RXN-11593), EC 2.1.1.178
   16S-rRNA-cytosine1407 + S-Adenosyl-L-methionine => 16S-rRNA-5-O-methylcytosine1407 + S-adenosyl-L-homocysteine + H+  (system)
   Genes: WP_008706635.1
   Rhea 42757

117. cyclic-di-AMP phosphodiesterase (RXN-19814)
   cyclic di-3',5'-adenylate + H2O => 5'-O-phosphonoadenylyl-(3'rarr5')-adenosine + H+  (system)
   Genes: WP_141396024.1

118. pApA hydrolase (RXN-19815)
   5'-O-phosphonoadenylyl-(3'rarr5')-adenosine + H2O => 2 AMP + H+  (system)
   Genes: WP_008704310.1 or WP_008707584.1

119. oleate kinase (RXN-19813)
   ATP + oleate => ADP + oleoyl phosphate  (system)
   Genes: WP_008703701.1 or WP_008705503.1 or WP_008707361.1 or WP_096788347.1

120. fatty acid kinase (RXN-19807)
   ATP + Fatty-Acids => ADP + Acyl-Phosphates  (system)
   Genes: WP_096788347.1

121. 16S rRNA 2'-O-ribose C1402 methyltransferase (RXN-11637), EC 2.1.1.198
   16S rRNA cytosine + S-Adenosyl-L-methionine => 16S-rRNA-2-O-methylcytidine1402 + S-adenosyl-L-homocysteine + H+  (system)
   Genes: WP_008707974.1
   Rhea 42925

122. tRNA m2A37 methyltransferase (RXN0-7007)
   2 Reduced-2Fe-2S-Ferredoxins + 2 S-Adenosyl-L-methionine + 16S -rRNA adenine => S-adenosyl-L-homocysteine + 5'-deoxyadenosine + L-methionine + 2 Oxidized-2Fe-2S-Ferredoxins + 2-O-methyladenosine1067 in 23S rRNA  (system)
   Genes: WP_008706500.1

123. 16S rRNA m62A1518,m62A1519 dimethyltransferase (RXN-11633), EC 2.1.1.182
   16S-rRNA-adenine1518-adenine1519 + 4 S-Adenosyl-L-methionine => 16S-rRNA-N6-dimethyladenine1518-1519 + 4 S-adenosyl-L-homocysteine + 4 H+  (system)
   Genes: WP_008707998.1
   Rhea 19610

124. 23S rRNA m5U747 methyltransferase (RXN-11600), EC 2.1.1.189
   23S-rRNA-uracil-747 + S-Adenosyl-L-methionine => 23S-rRNA-5-methyluracil747 + S-adenosyl-L-homocysteine + H+  (system)
   Genes: WP_008704057.1
   Rhea 42629

125. cobinamide ABC transporter (TRANS-RXN-296)
   ATP + H2O => ADP + H+ + phosphate  (system)
   Genes: WP_008702998.1 or WP_044952338.1

126. 16S rRNA m4C1402 methyltransferase (RXN-11638), EC 2.1.1.199
   16S rRNA cytosine + S-Adenosyl-L-methionine => 16S-rRNA-N4-methylcytidine1402 + S-adenosyl-L-homocysteine + H+  (system)
   Genes: WP_008703205.1 or WP_008706511.1
   Rhea 42929

127. 16S rRNA m5C967 methyltransferase (RXN-11591), EC 2.1.1.176
   16S-rRNA-cytosine967 + S-Adenosyl-L-methionine => 16S-rRNA-5-O-methylcytosine967 + S-adenosyl-L-homocysteine + H+  (system)
   Genes: WP_008706499.1
   Rhea 42749

128. 23S rRNA m2A2503 methyltransferase (RXN-11586), EC 2.1.1.192
   23S-rRNA-adenine-2503 + 2 Reduced-2Fe-2S-Ferredoxins + 2 S-Adenosyl-L-methionine => 23S-rRNA-2-methyladenine2503 + S-adenosyl-L-homocysteine + 5'-deoxyadenosine + L-methionine + 2 Oxidized-2Fe-2S-Ferredoxins  (system)
   Genes: WP_008706500.1
   Rhea 42917

129. lanthionine ABC transporter (TRANS-RXN0-513)
   ATP + H2O => ADP + H+ + phosphate  (system)
   Genes: WP_008704195.1 or WP_008708207.1 or WP_020994087.1 or WP_020994088.1

130. 23S rRNA m5U1939 methyltransferase (RXN-11601), EC 2.1.1.190
   23S-rRNA-uracil-1939 + S-Adenosyl-L-methionine => 23S-rRNA 5-methyluridine + S-adenosyl-L-homocysteine + H+  (system)
   Genes: WP_008705647.1
   Rhea 42909

131. 16S rRNA m7G527 methyltransferase (RXN-11578), EC 2.1.1.170
   16S-rRNA-guanine-527 + S-Adenosyl-L-methionine => 16S-rRNA-N7-methylguanine527 + S-adenosyl-L-homocysteine  (system)
   Genes: WP_020993346.1
   Rhea 42733

132. putative inorganic phosphate export protein (TRANS-RXN0-470)
   =>
   Genes: WP_008705912.1 or WP_008706243.1

133. D-allose ABC transporter (ABC-42-RXN)
   ATP + H2O => ADP + H+ + phosphate  (system)
   Genes: WP_008705206.1
   Rhea 29800

134. transport of malate (TRANS-RXN0-451)
   <=>
   Genes: WP_008705241.1

135. 16S rRNA m3U1498 methyltransferase (RXN-11598), EC 2.1.1.193
   16S rRNA uracil + S-Adenosyl-L-methionine => 16S rRNA containing N3-methylated uridine + S-adenosyl-L-homocysteine + H+  (system)
   Genes: WP_008707398.1
   Rhea 42921

136. 16S rRNA (cytidine1409-2'-O)-methyltransferase (RXN-12462), EC 2.1.1.227
   16S-rRNA-cytidine1409 + S-Adenosyl-L-methionine => 16S-rRNA-2-O-methylcytidine1409 + S-adenosyl-L-homocysteine + H+  (system)
   Genes: WP_008704090.1
   Rhea 43205

137. 23S rRNA 2'-O-ribose G2251 methyltransferase (RXN-11588), EC 2.1.1.185
   23S-rRNA-guanine-2551 + S-Adenosyl-L-methionine => 2-O-methylguanosine2251 in 23S rRNA + S-adenosyl-L-homocysteine + H+  (system)
   Genes: WP_008705522.1
   Rhea 24141

138. 23S rRNA m5C1962 methyltransferase (RXN-11602), EC 2.1.1.191
   23S-rRNA-cytosine-1962 + S-Adenosyl-L-methionine => 23S-rRNA-5-methylcytosine1962 + S-adenosyl-L-homocysteine + H+  (system)
   Genes: WP_008705609.1
   Rhea 42913

139. 23S rRNA m2G2445 methyltransferase (RXN-11574), EC 2.1.1.173
   23S-rRNA-guanine-2445 + S-Adenosyl-L-methionine => 23S-RRNA-N2-METHYLGUANINE2445 + S-adenosyl-L-homocysteine + H+  (system)
   Genes: WP_008706223.1
   Rhea 42741

140. 23S rRNA (cytidine1920-2'-O)-methyltransferase (RXN-12463), EC 2.1.1.226
   23S-rRNA-cytidine-1920 + S-Adenosyl-L-methionine => 23S-rRNA-2-O-methylcytidine1920 + S-adenosyl-L-homocysteine + H+  (system)
   Genes: WP_008704090.1
   Rhea 43201

141. N-acetyl-DL-methionine transport (TRANS-RXN0-510)
   ATP + H2O => ADP + H+ + phosphate  (system)
   Genes: WP_008703743.1 or WP_008704772.1 or WP_008705983.1 or WP_008707322.1 or WP_008707324.1 or WP_008707326.1 or WP_008707358.1

142. transport of beta-D-galactofuranose (TRANS-RXN0-492)
   ATP + H2O => ADP + H+ + phosphate  (system)
   Genes: WP_008705029.1 or WP_008705030.1 or WP_008705031.1 or WP_008705032.1 or WP_008705858.1 or WP_008705860.1 or WP_020993433.1 or WP_084493063.1

143. transport of L-valine (ABC-36-RXN), EC 7.4.2.2
   ATP + H2O => ADP + H+ + phosphate  (system)
   Genes: WP_008704722.1 or WP_008706530.1 or WP_020993607.1 or WP_020993608.1 or WP_020993609.1

144. transport of adenine (TRANS-RXN0-447)
   <=>
   Genes: WP_008706213.1

145. maltose ABC transporter (ABC-16-RXN), EC 7.5.2.1
   ATP + H2O => ADP + H+ + phosphate  (system)
   Genes: WP_008705228.1 or WP_049896180.1
   Rhea 22133

146. Fe2+ transporter (TRANS-RXN-8)
   =>
   Genes: WP_008703061.1 or WP_020993852.1

147. L-cysteine exporter (RXN0-3)
   ATP + H2O => ADP + H+ + phosphate  (system)
   Genes: WP_020993421.1

148. L-phenylalanine transport;transport of L-phenylalanine (TRANS-RXN-312), EC 7.4.2.2
   ATP + H2O => ADP + H+ + phosphate  (system)
   Genes: WP_008704722.1 or WP_008706530.1 or WP_020993607.1 or WP_020993608.1 or WP_020993609.1

149. Mn2+ exporter (TRANS-RXN0-487)
   =>
   Genes: WP_008705613.1

150. transport of D-xylose (ABC-33-RXN)
   ATP + H2O => ADP + H+ + phosphate  (system)
   Genes: WP_008706550.1 or WP_008706552.1 or WP_008706554.1 or WP_096788357.1

151. transport of L-glutamate (ABC-13-RXN), EC 7.4.2.1
   ATP + H2O => ADP + H+ + phosphate  (system)
   Genes: WP_008708208.1

152. cobalamin adenosyltransferase (RXN-19335), EC 2.5.1.17
   2 ATP + 2 cob(II)alamin + Reduced-Flavoproteins => 2 adenosylcobalamin + Oxidized-Flavoproteins + 2 triphosphate + 2 H+  (system)
   Genes: WP_008705565.1

153. L-cystine ABC transporter (TRANS-RXN0-593)
   ATP + H2O => ADP + H+ + phosphate  (system)
   Genes: WP_008704195.1 or WP_008708207.1 or WP_020994087.1 or WP_020994088.1

154. transport of L-aspartate;L-aspartate:H+ symporter;aspartate transport (TRANS-RXN-122A)
   <=>
   Genes: WP_008705241.1

155. maltotriose ABC transporter (TRANS-RXN0-503), EC 7.5.2.1
   ATP + H2O => ADP + H+ + phosphate  (system)
   Genes: WP_008705228.1 or WP_049896180.1

156. Transport of a dipeptide (ABC-8-RXN)
   ATP + H2O => ADP + H+ + phosphate  (system)
   Genes: WP_020993647.1

157. transport of D-ribose (ABC-28-RXN)
   ATP + H2O => ADP + H+ + phosphate  (system)
   Genes: WP_008705208.1 or WP_008705558.1

158. transport of ferric enterobactin (ABC-10-RXN)
   ATP + H2O => ADP + H+ + phosphate  (system)
   Genes: WP_008702999.1

159. transport of L-aspartate (TRANS-RXN0-222), EC 7.4.2.1
   ATP + H2O => ADP + H+ + phosphate  (system)
   Genes: WP_008708208.1

160. D-glucosamine PTS permease (TRANS-RXN-167A), EC 2.7.1.191
   GLUM + Hpr-pi-phospho-L-histidines => D-Glucosamine phosphate + -His-  (system)
   Genes: WP_008703320.1 or WP_008704984.1 or WP_020993168.1
   Rhea 37360; KEGG R02631

161. transport of malate (TRANS-RXN-121A)
   <=>
   Genes: WP_008705241.1

162. GDP-4-keto-6-deoxymannose-3,5-epimerase-4-reductase;GDP-L-fucose synthase (1.1.1.271-RXN), EC 1.1.1.271
   GDP-4-dehydro-alpha-D-rhamnose + NADPH + H+ => GDP-beta-L-fucose + NADP+  (system)
   Genes: WP_008704426.1
   Rhea 18887; KEGG R05692

163. xanthine:H+ symporter XanQ;xanthine:H+ symporter XanP (RXN-5076)
   <=>
   Genes: WP_020993447.1 or WP_020994110.1

164. taurine ABC transporter (ABC-64-RXN)
   ATP + H2O => ADP + H+ + phosphate  (system)
   Genes: WP_008707519.1
   Rhea 14614

165. putrescine/spermidine ABC transporter;transport of putresince (ABC-25-RXN)
   ATP + H2O => ADP + H+ + phosphate  (system)
   Genes: WP_008703468.1 or WP_008703469.1 or WP_008703470.1 or WP_008703471.1 or WP_008703473.1 or WP_008703475.1 or WP_020993483.1 or WP_020993561.1 or WP_020993964.1

166. serine/threonine:Na+ symporter (RXN0-4083)
   <=>
   Genes: WP_020993287.1

167. pantothenate:Na+ symporter (TRANS-RXN-117)
   <=>
   Genes: WP_008704257.1

168. vitamin B12 ABC transporter (ABC-5-RXN)
   ATP + H2O => ADP + H+ + phosphate  (system)
   Genes: WP_008702998.1 or WP_044952338.1

169. nickel ABC transporter (ABC-20-RXN)
   ATP + H2O => ADP + H+ + phosphate  (system)
   Genes: WP_008706768.1 or WP_008707781.1 or WP_081017037.1

170. Cu+ exporting P-type ATPase (TRANS-RXN0-207)
   ATP + H2O => ADP + H+ + phosphate  (system)
   Genes: WP_008703067.1 or WP_008703207.1
   Rhea 25793

171. methionine transport (RXN0-4522)
   ATP + H2O => ADP + H+ + phosphate  (system)
   Genes: WP_008703743.1 or WP_008704772.1 or WP_008705983.1 or WP_008707322.1 or WP_008707324.1 or WP_008707326.1 or WP_008707358.1

172. cefoperazone ABC exporter (TRANS-RXN-366), EC 7.6.2.2
   ATP + H2O => ADP + H+ + phosphate  (system)
   Genes: WP_007860248.1 or WP_008705313.1 or WP_008706310.1 or WP_008708017.1

173. alpha mannosidase (RXN-18913), EC 3.2.1.24
   alpha-D-Man-(1rarr2)-alpha-D-Man-(1rarr2)-alpha-D-Man-(1rarr3)-[alpha-D-Man-(1rarr2)-alpha-D-Man-(1rarr3)-[alpha-D-Man-(1rarr2)-alpha-D-Man-(1rarr6)]-alpha-D-Man-(1rarr6)]-beta-D-Man-(1rarr4)-beta-D-GlcNAc-(1rarr4)-alpha-D-glucosaminylamine + 8 H2O => 8 alpha-D-mannopyranose + beta-1,4-D-mannopyranosyl-beta-1,4-N-acetyl-D-glucosaminyl-beta-1,4-N-acetyl-D-glucosaminylamine  (system)
   Genes: WP_008706046.1

174. fumarate transporter;transport of fumarate (TRANS-RXN0-553)
   <=>
   Genes: WP_008705241.1

175. L-methionine S-oxide transport (TRANS-RXN0-511)
   ATP + H2O => ADP + H+ + phosphate  (system)
   Genes: WP_008703743.1 or WP_008704772.1 or WP_008705983.1 or WP_008707322.1 or WP_008707324.1 or WP_008707326.1 or WP_008707358.1

176. transport of beta-D-galactose (ABC-18-RXN)
   ATP + H2O => ADP + H+ + phosphate  (system)
   Genes: WP_008705556.1 or WP_008705559.1 or WP_008707920.1

177. D-cystine ABC transporter (TRANS-RXN-290)
   ATP + H2O => ADP + H+ + phosphate  (system)
   Genes: WP_008704195.1 or WP_008708207.1 or WP_020994087.1 or WP_020994088.1

178. beta-D-galactosyl-(1->4)-L-rhamnose phosphorylase (RXN-10755), EC 2.4.1.247
   beta-D-galactosyl-(1->4)-L-rhamnose + phosphate <=> alpha-D-galactose 1-phosphate + L-Rhamnose  (system)
   Genes: WP_008704020.1
   Rhea 26477; KEGG R09632

179. transport and phosphorylation of salicin;transport of salicin (TRANS-RXN-153A), EC 2.7.1.199
   salicin + Hpr-pi-phospho-L-histidines => salicin 6-phosphate + -His-  (system)
   Genes: WP_008705777.1

180. homocystine ABC transporter (TRANS-RXN0-617)
   ATP + H2O => ADP + H+ + phosphate  (system)
   Genes: WP_008704195.1 or WP_008708207.1 or WP_020994087.1 or WP_020994088.1

181. djenkolate ABC transporter (TRANS-RXN0-508)
   ATP + H2O => ADP + H+ + phosphate  (system)
   Genes: WP_008704195.1 or WP_008708207.1 or WP_020994087.1 or WP_020994088.1

182. transport of glycerol-3-phosphate (ABC-34-RXN)
   ATP + H2O => ADP + H+ + phosphate  (system)
   Genes: WP_008705221.1 or WP_008705931.1 or WP_008705933.1 or WP_008706080.1 or WP_008706372.1 or WP_008706570.1 or WP_020993601.1 or WP_044951638.1 or WP_117675911.1 or WP_147612045.1
   Rhea 21669

183. Zn2+-exporting ATPase (RXN0-5205)
   ATP + H2O => ADP + H+ + phosphate  (system)
   Genes: WP_008703070.1 or WP_008703791.1 or WP_008707160.1
   Rhea 20622

184. (4R)-4-(hydroxymethyl)-3-(6-methyloctanoyl)oxolan-2-one 6-reductase (6R-forming) (RXN-18658)
   6-dehydro-SCB3 + NADPH + H+ => SCB3 + NADP+  (system)
   Genes: WP_008705382.1

185. (4R)-4-(hydroxymethyl)-3-octanoyloxolan-2-one 6-reductase (6R-forming) (RXN-18657)
   6-dehydro-SCB2 + NADPH + H+ => SCB2 + NADP+  (system)
   Genes: WP_008705382.1

186. (4R)-4-(hydroxymethyl)-3-(6-methylheptanoyl)oxolan-2-one 6-reductase (6R-forming) (RXN-18647)
   2-isocapryloyl-3R-hydroxymethyl-gamma-butyrolactone + NADPH + H+ => SCB1 + NADP+  (system)
   Genes: WP_008705382.1

187. flavin mononucleotide (FMN) export (TRANS-RXN0-595)
   =>
   Genes: WP_008704812.1

188. 2-deoxy-D-glucose PTS permease (TRANS-RXN0-540), EC 2.7.1.199
   2-Deoxy-D-glucose + Hpr-pi-phospho-L-histidines => 2-deoxy-D-glucose 6-phosphate + -His-  (system)
   Genes: WP_008704984.1 or WP_020993168.1

189. maltotetraose ABC transporter (TRANS-RXN0-504), EC 7.5.2.1
   ATP + H2O => ADP + H+ + phosphate  (system)
   Genes: WP_008705228.1 or WP_049896180.1

190. transport of ferric dicitrate (ABC-9-RXN)
   ATP + H2O => ADP + H+ + phosphate  (system)
   Genes: WP_008705921.1

191. K+ transporter Kup;K+ transporter TrkH;K+ transporter TrkG (TRANS-RXN-3)
   <=>
   Genes: WP_008704179.1

192. trans-4-hydroxy-L-proline dehydratase (RXN-18502), EC 4.2.1.172
   trans-4-hydroxy-L-proline => (S)-1-pyrroline-5-carboxylate + H+ + H2O  (system)
   Genes: WP_008705588.1

193. transport of orotate (TRANS-RXN-121C)
   <=>
   Genes: WP_008705241.1

194. selenate ABC transporter;selenate  ABC transporter (TRANS-RXN0-478)
   ATP + H2O => ADP + H+ + phosphate  (system)
   Genes: WP_008705192.1 or WP_008705195.1 or WP_008705196.1 or WP_008705198.1

195. thiosulfate ABC transporter (ABC-7-RXN)
   ATP + H2O => ADP + H+ + phosphate  (system)
   Genes: WP_008705192.1 or WP_008705195.1 or WP_008705196.1 or WP_008705198.1

196. transporrt of a glucuronide (TRANS-RXN-98)
   <=>
   Genes: WP_008703574.1 or WP_008706355.1

197. calmodulin-stimulated calcium-ATPase;plastid envelope ATPase;calcium-transporting ATPase;plasma membrane calcium-transporting ATPase;plasma membrane Ca2+-ATPase (TRANS-RXN-194)
   ATP + H2O => ADP + H+ + phosphate  (system)
   Genes: WP_008705350.1
   Rhea 18106

198. D-mannose PTS permease (TRANS-RXN-165), EC 2.7.1.191
   D-Mannose + Hpr-pi-phospho-L-histidines => D-mannose-6-phosphate + -His-  (system)
   Genes: WP_008704984.1 or WP_020993168.1

199. proline:Na+ symporter (TRANS-RXN-118)
   <=>
   Genes: WP_044952449.1

200. beta-isopropylmalate dehydrogenase;3-isopropylmalate dehydrogenase (decarboxylating) (RXN-13158), EC 1.1.1.85
   (2R,3S)-3-isopropylmalate + NAD+ => 4-methyl-2-oxopentanoate + CO2 + NADH  (system)
   Genes: WP_008703487.1
   Rhea 32272

201. pyruvate:H+ symporter (TRANS-RXN-335)
   <=>
   Genes: WP_008706394.1

202. transport of a glycerophosphodiester (TRANS-RXN0-573)
   ATP + H2O => ADP + H+ + phosphate  (system)
   Genes: WP_008705221.1 or WP_008705931.1 or WP_008705933.1 or WP_008706080.1 or WP_008706372.1 or WP_008706570.1 or WP_020993601.1 or WP_044951638.1 or WP_117675911.1 or WP_147612045.1

203. transport of molybdate;molybdate ABC transporter (ABC-19-RXN)
   ATP + H2O => ADP + H+ + phosphate  (system)
   Genes: WP_008705192.1 or WP_008705195.1 or WP_008705196.1 or WP_008705198.1 or WP_020993484.1 or WP_020993485.1
   Rhea 22021

204. diaminopimelate ABC transporter (TRANS-RXN-291)
   ATP + H2O => ADP + H+ + phosphate  (system)
   Genes: WP_008704195.1 or WP_008708207.1 or WP_020994087.1 or WP_020994088.1

205. UDP-Gal:alpha-D-GlcNAc-diphosphoundecaprenol alpha-1,3-galactosyltransferase (RXN-18119), EC 2.4.1.343
   N-acetyl-alpha-D-glucosaminyldiphospho-ditrans,octacis-undecaprenol + UDP-alpha-D-galactose => alpha-D-galactosyl-(1rarr3)-N-acetyl-alpha-D-glucosaminyl-diphospho-ditrans,octacis-undecaprenol + H+ + UDP  (system)
   Genes: WP_008704447.1

206. flavin adenine dinucleotide (FAD) export (TRANS-RXN-272)
   =>
   Genes: WP_008704812.1

207. V-type Na+-translocating ATPase (3.6.3.15-RXN), EC 7.2.2.1
   ATP + H2O <=> ADP + H+ + phosphate  (system)
   Genes: WP_008705343.1
   Rhea 14633

208. transport of alpha-D-galactofuranose (TRANS-RXN0-491)
   ATP + H2O => ADP + H+ + phosphate  (system)
   Genes: WP_008705029.1 or WP_008705030.1 or WP_008705031.1 or WP_008705032.1 or WP_008705858.1 or WP_008705860.1 or WP_020993433.1 or WP_084493063.1

209. transport of L-leucine;L-leucine transport (ABC-35-RXN), EC 7.4.2.2
   ATP + H2O => ADP + H+ + phosphate  (system)
   Genes: WP_008704722.1 or WP_008706530.1 or WP_020993607.1 or WP_020993608.1 or WP_020993609.1

210. transport of L-isoleucine (ABC-15-RXN), EC 7.4.2.2
   ATP + H2O => ADP + H+ + phosphate  (system)
   Genes: WP_008704722.1 or WP_008706530.1 or WP_020993607.1 or WP_020993608.1 or WP_020993609.1

211. ribonucleoside triphosphate reductase activase (RNTRACTIV-RXN)
   Reduced-flavodoxins + Ribonuc-tri-P-reductases-inactive + S-Adenosyl-L-methionine => 5'-deoxyadenosine + FMNH + L-methionine + H+ + Ribonuc-tri-P-reductases-active  (system)
   Genes: WP_008707576.1

212. 2,3-diketo-L-gulonate:Na+ symporter (TRANS-RXN0-235)
   =>
   Genes: WP_008705256.1

213. methionine transport (TRANS-RXN0-202)
   ATP + H2O => ADP + H+ + phosphate  (system)
   Genes: WP_008703743.1 or WP_008704772.1 or WP_008705983.1 or WP_008707322.1 or WP_008707324.1 or WP_008707326.1 or WP_008707358.1

214. pyridinium-3,5-biscarboxylic acid mononucleotide sulfurtransferase (RXN-19046), EC 4.4.1.37
   ATP + pyridin-1-ium-3,5-dicarboxylate mononucleotide + -Cys- => AMP + a [LarE]-dehydroalanine + pyridin-1-ium-3-carboxylate-5-thiocarboxylate mononucleotide + diphosphate  (system)
   Genes: WP_008703572.1

215. pyridinium-3-carboxylate-5-thiocarboxylate mononucleotide sulfurtransferase (RXN-19050), EC 4.4.1.37
   ATP + pyridin-1-ium-3-carboxylate-5-thiocarboxylate mononucleotide + -Cys- => AMP + a [LarE]-dehydroalanine + pyridin-1-ium-3,5-bisthiocarboxylate mononucleotide + diphosphate  (system)
   Genes: WP_008703572.1

216. plasma membrane H+-ATPase;vacuolar H+-ATPase;H+-exporting ATPase (3.6.3.6-RXN), EC 7.1.2.1
   ATP + H2O => ADP + H+ + phosphate  (system)
   Genes: WP_008704066.1
   Rhea 20853

217. transport of methyl-beta-D-galactoside (TRANS-RXN0-541)
   ATP + H2O => ADP + H+ + phosphate  (system)
   Genes: WP_008705556.1 or WP_008705559.1 or WP_008707920.1

218. propionate transporter (TRANS-RXN0-505)
   =>
   Genes: WP_044952449.1

219. transport of L-glutamine (ABC-12-RXN), EC 7.4.2.1
   ATP + H2O => ADP + H+ + phosphate  (system)
   Genes: WP_008703583.1 or WP_008706482.1 or WP_020993623.1

220. lactulose galactohydrolase (RXN-17726)
   lactulose + H2O => D-Fructose + beta-D-galactopyranose  (system)
   Genes: WP_008703575.1 or WP_008706559.1 or WP_020993428.1

221. tryptophan synthase (TRYPSYN-RXN), EC 4.2.1.20
   (1S,2R)-1-C-(indol-3-yl)glycerol 3-phosphate + L-serine => D-glyceraldehyde 3-phosphate + L-tryptophan + H2O  (system)
   Genes: WP_008707340.1
   Rhea 10533; KEGG R02722

222. Na(+)-translocating NADH-quinone reductase (TRANS-RXN-214), EC 7.2.1.1
   NADH + H+ + UQ => NAD+ + UQH2  (system)
   Genes: WP_008704334.1 or WP_008704337.1 or WP_019161483.1
   Rhea 38924

223. 7beta-dihydroxy-3-oxo-5beta-cholanoyl-CoA 4-oxidoreductase (RXN-17416), EC 1.3.1.116
   7beta-hydroxy-3-oxochol-24-oyl-CoA + NAD+ => 7beta-hydroxy-3-oxochol-4-en-24-oyl-CoA + NADH + H+  (system)
   Genes: WP_008704472.1 or WP_008704498.1

224. chenodeoxycholate 3alpha-dehydrogenase (RXN-17413), EC 1.1.1.392
   chenodeoxycholate + NADP+ <=> 7alpha-hydroxy-3-oxo-5beta-cholanate + NADPH + H+  (system)
   Genes: WP_005421611.1

225. cholate 3alpha-dehydrogenase (RXN-17412), EC 1.1.1.392
   cholate + NADP+ <=> 3-dehydrocholate + NADPH + H+  (system)
   Genes: WP_005421611.1
   Evidence: PMID 16299351

226. purine nucleoside phosphorylase;purine-nucleoside:phosphate ribosyltransferase (PNP-RXN), EC 2.4.2.1
   phosphate + Purine-Ribonucleosides <=> Purine-Bases + alpha-D-ribose-1-phosphate  (system)
   Genes: WP_008706219.1
   Rhea 19808; KEGG R08368

227. peptidyl-prolyl cis-trans isomerase;Peptidyl-prolyl cis-trans isomerase B (PEPTIDYLPROLYL-ISOMERASE-RXN), EC 5.2.1.8
   Peptidylproline (omega=180) <=> Peptidylproline (omega=0)  (system)
   Genes: WP_008705993.1 or WP_020993724.1
   Rhea 16240; KEGG R04273

228. methylthioalkylmalate dehydrogenase (RXNQT-4178), EC 1.1.1.85
   3-[(7'-methylsulfanyl)heptyl]malate + NAD+ => CO2 + 10-(methylsulfanyl)-2-oxodecanoate + NADH  (system)
   Genes: WP_008703487.1
   KEGG R08646

229. methylthioalkylmalate dehydrogenase (RXNQT-4174), EC 1.1.1.85
   3-[(6'-methylsulfanyl)hexyl]malate + NAD+ => CO2 + 9-(methylsulfanyl)-2-oxononanoate + NADH  (system)
   Genes: WP_008703487.1
   KEGG R08642

230. methylthioalkylmalate dehydrogenase (RXNQT-4171), EC 1.1.1.85
   3-[(5'-methylsulfanyl)pentyl]malate + NAD+ => CO2 + 8-(methylsulfanyl)-2-oxooctanoate + NADH  (system)
   Genes: WP_008703487.1
   KEGG R08636

231. methylthioalkylmalate dehydrogenase (RXNQT-4168), EC 1.1.1.85
   3-[(4'-methylsulfanyl)butyl]malate + NAD+ => CO2 + 7-(methylsulfanyl)-2-oxoheptanoate + NADH  (system)
   Genes: WP_008703487.1
   KEGG R08629

232. methylthioalkylmalate dehydrogenase (RXNQT-4165), EC 1.1.1.85
   3-[(3'-methylsulfanyl)propyl]malate + NAD+ => CO2 + 6-(methylsulfanyl)-2-oxohexanoate + NADH  (system)
   Genes: WP_008703487.1
   KEGG R08625

233. L(+)-tartrate dehydratase (LTARTDEHYDRA-RXN), EC 4.2.1.32
   L-tartrate => oxaloacetate + H2O  (system)
   Genes: WP_008703031.1 or WP_008707380.1 or WP_008707382.1
   Rhea 15413; KEGG R00339

234. quinate dehydrogenase (RXN-7967), EC 1.1.1.282
   NAD(P)+ + L-quinate => 3-dehydroquinate + NADH-P-OR-NOP + H+  (system)
   Genes: WP_008704186.1 or WP_008704474.1 or WP_008704497.1
   Rhea 18426; KEGG R06846

235. glyoxal reductase (RXN-19387), EC 1.1.1.91
   glyoxal + NADH-P-OR-NOP + H+ => glycolaldehyde + NAD(P)+  (system)
   Genes: WP_044952680.1

236. 3,6-anhydro-L-galactose dehydrogenase (RXN-18853), EC 1.2.1.92
   3,6-anhydro-alpha-L-galactopyranose + NAD(P)+ + H2O => 3,6-anhydro-L-galactonate + NADH-P-OR-NOP + 2 H+  (system)
   Genes: WP_008705829.1